Toluene degradation in Capnocytophaga gingivalis
Subsystem of 1017.4 (emmamglass/ProbioticsAndWomensHealth), a genome-scale metabolic model of Capnocytophaga gingivalis. It holds 4 reactions and 3 genes.
The model file names no subsystems; reactions are grouped by the subsystem or pathway that their identifiers have in BiGG, VMH, KEGG or MetaCyc, so a group may be only a fragment of its pathway.
Identifiers like thc:TCCBUS3UF1_17280 are KEGG genes, often of other species, which seem to stand in for this genome's matching genes.

- 2-Chloro-5-methyl-cis-dienelactone + H2O <-> 2-Chloro-5-methylmaleylacetate + H+ in the cytosol. Dienelactone Hydrolase (EC 3.1.1.45), encoded by thc:TCCBUS3UF1_17280 or lgl:AO203_08880.
- 3-Chloro-2-methylmaleylacetate + H+ -> 3-Chloro-2-methyldienelactone + H2O in the cytosol. Dienelactone Hydrolase (EC 3.1.1.45), encoded by thc:TCCBUS3UF1_17280 or lgl:AO203_08880.
- Toluol + NADPH + O2 + H+ -> o-Cresol + H2O + NADP in the cytosol. Toluene,NADPH:oxogen oxidoreductase (2-hydroxylating) (EC 1.14.13.7), encoded by afc:AFAEC_1853.
- NADPH + O2 + H+ + o-Cresol -> H2O + NADP + 3-Methylcatechol in the cytosol. o-Cresol,NADPH:oxogen oxidoreductase (2-hydroxylating) (EC 1.14.13.7), encoded by afc:AFAEC_1853.

Genes: thc:TCCBUS3UF1_17280, lgl:AO203_08880, afc:AFAEC_1853